Starch and sucrose metabolism in Brevibacillus brevis NBRC 100599
Subsystem of AGORA 1.03 Brevibacillus brevis NBRC 100599, a genome-scale metabolic model of Brevibacillus brevis NBRC 100599. It holds 8 reactions and 5 genes.

reaction | equation | compartment | EC | gene rule | PMID
FFSD: beta-fructofuranosidase | H2O + Sucrose 6-phosphate -> D-Fructose + D-Glucose 6-phosphate | cytosol | 3.2.1.26 | - | -
G16BPS: 3 phospho D glyceroyl phosphate alpha D glucose 1 phosphate 6 phosphotransferase | 3-Phospho-D-glyceroyl phosphate + D-Glucose 1-phosphate <-> 3-Phospho-D-glycerate + Alpha-D-Glucose 1,6-bisphosphate | cytosol | - | g.1051.peg.945 | -
G1PCT: Glucose-1-phosphate cytidylyltransferase (EC 2.7.7.33) | CTP + D-Glucose 1-phosphate + H+ <-> CDPglucose + Diphosphate | cytosol | - | g.1051.peg.763 | -
MALT6PH: maltose-6-phosphate hydrolase | H2O + Maltose 6-phosphate -> D-Glucose 6-phosphate + D-glucose | cytosol | - | - | -
MTI: maltose trehalose isomerase | Trehalose <-> Maltose | cytosol | 5.4.99.16 | g.1051.peg.4059 | -
MALTATr: maltose O-acetyltransferase | Acetyl-CoA + Maltose <-> Acetyl-maltose + CoA | cytosol | 2.3.1.79 | g.1051.peg.4434 | -
TRE6PH: trehalose-6-phosphate hydrolase | H2O + alpha,alpha-Trehalose 6-phosphate -> D-Glucose 6-phosphate + D-glucose | cytosol | 3.2.1.122, 3.2.1.93 | - | -
TREH: Alpha, Alpha-Trehalase | H2O + Trehalose -> 2 D-glucose | cytosol | 3.2.1.28 | g.1051.peg.5826 | -